pairedModel_1A01_Kbase.sbml_I3M17_Kbase (ashi198/FBA_analysis): Reactions with no subsystem (part 11 of 14)
Organism: an organism or community that the file does not name
2110 reactions.

- IMP + NAD + H2O ⇌ H plus + NADH + XMP in the cytosol_0. IMP NAD plus oxidoreductase, no gene assigned. PROTEIN_ASSOCIATION:I3M17.fsa_assembly.RAST.CDS.2534
- Cytidine + dGTP ⇌ H plus + CMP + dGDP in the cytosol_0. dGTP cytidine 5 phosphotransferase, no gene assigned. PROTEIN_ASSOCIATION:I3M17.fsa_assembly.RAST.CDS.4935
- H plus + L Dopa → CO2 + Dopamine in the cytosol_0. 3 4 Dihydroxy L phenylalanine carboxy lyase, no gene assigned. PROTEIN_ASSOCIATION:I3M17.fsa_assembly.RAST.CDS.2335
- NAD + 3 Phosphoglycerate ⇌ H plus + NADH + 3 Phosphonooxypyruvate in the cytosol_0. 3 Phospho D glycerate NAD plus 2 oxidoreductase, no gene assigned. PROTEIN_ASSOCIATION:(I3M17.fsa_assembly.RAST.CDS.327 or I3M17.fsa_assembly.RAST.CDS.2148 or I3M17.fsa_assembly.RAST.CDS.3114 or I3M17.fsa_assembly.RAST.CDS.2403)
- 2 H plus + Dianteisoheptadecanoylphosphatidylserine → CO2 + Dianteisoheptadecanoylphosphatidylethanolamine in the cytosol_0. anteisoheptadecanoyl phosphatidylserine decarboxylase, no gene assigned. PROTEIN_ASSOCIATION:I3M17.fsa_assembly.RAST.CDS.4776
- CMP KDO + KDO lipid IVA ⇌ H plus + CMP + kdo2 lipid iva in the cytosol_0. CMP 3 deoxy D manno oct 2 ulosonate KDO lipid IVA 3 deoxy D manno oct 2 ulosonate transferase, no gene assigned. PROTEIN_ASSOCIATION:I3M17.fsa_assembly.RAST.CDS.2752
- H plus + L Aspartate → CO2 + beta Alanine in the cytosol_0. L aspartate 1 carboxy lyase beta alanine forming, no gene assigned. PROTEIN_ASSOCIATION:I3M17.fsa_assembly.RAST.CDS.4596
- 2 H plus + NADH + beta Alanine ⇌ NAD + H2O + 3 Aminopropanal in the cytosol_0. 3 aminopropanal NAD plus oxidoreductase, no gene assigned. PROTEIN_ASSOCIATION:(I3M17.fsa_assembly.RAST.CDS.3724 or I3M17.fsa_assembly.RAST.CDS.785 or I3M17.fsa_assembly.RAST.CDS.481)
- ATP + beta Alanine + Pantoate → PPi + 2 H plus + AMP + PAN in the cytosol_0. Pantoate beta alanine ligase AMP forming, no gene assigned. PROTEIN_ASSOCIATION:I3M17.fsa_assembly.RAST.CDS.4597
- H plus + NADH + 2E Hexadecenoyl acp → NAD + hexadecanoyl acp in the cytosol_0. Hexadecanoyl acyl carrier protein malonyl CoA C acyltransferasedecarboxylating oxoacyl and enoyl reducing, no gene assigned. PROTEIN_ASSOCIATION:I3M17.fsa_assembly.RAST.CDS.4736
- Malonyl acyl carrierprotein + hexadecanoyl acp → CO2 + ACP + 3 Oxooctodecanoyl ACP in the cytosol_0. 3 Oxooctodecanoyl ACP malonyl acyl carrier protein C acyltransferase decarboxylating, no gene assigned. PROTEIN_ASSOCIATION:(I3M17.fsa_assembly.RAST.CDS.4843 or I3M17.fsa_assembly.RAST.CDS.722)
- H plus + Succinylbenzoyl CoA → H2O + 1 4 Dihydroxy 2 naphthoyl CoA in the cytosol_0. 4 2 carboxyphenyl 4 oxobutanoyl CoA dehydratase cyclizing, no gene assigned. PROTEIN_ASSOCIATION:I3M17.fsa_assembly.RAST.CDS.5112
- 2 H plus + NADH + 2E Tetradecenoyl acp → NAD + Myristoyl ACP in the cytosol_0. Tetradecanoyl acyl carrier protein malonyl CoA C acyltransferasedecarboxylating oxoacyl and enoyl reducing, no gene assigned. PROTEIN_ASSOCIATION:I3M17.fsa_assembly.RAST.CDS.4736
- Myristoyl ACP + Glycerol 3 phosphate → ACP + 1 tetradecanoyl sn glycerol 3 phosphate in the cytosol_0. glycerol 3 phosphate acyltransferase C14 0, no gene assigned. PROTEIN_ASSOCIATION:I3M17.fsa_assembly.RAST.CDS.2813
- Myristoyl ACP + Malonyl acyl carrierprotein → CO2 + ACP + 3 oxohexadecanoyl acp in the cytosol_0. Tetradecanoyl acyl carrier protein malonyl acyl carrier protein C acyltransferase decarboxylating, no gene assigned. PROTEIN_ASSOCIATION:(I3M17.fsa_assembly.RAST.CDS.722 or I3M17.fsa_assembly.RAST.CDS.4843)
- NADP + R 3 hydroxypalmitoyl acyl carrierprotein ⇌ NADPH + 3 oxohexadecanoyl acp in the cytosol_0. 3R 3 Hydroxypalmitoyl acyl carrier protein NADP plus oxidoreductase, no gene assigned. PROTEIN_ASSOCIATION:I3M17.fsa_assembly.RAST.CDS.1653
- Myristoyl ACP + Lauroyl KDO2 lipid IVA → ACP + kdo2 lipid a in the cytosol_0. R05075, no gene assigned. PROTEIN_ASSOCIATION:Unknown
- 3 H plus + kdo2 lipid a + ADP L glycero D manno heptose → ADP + heptosyl kdo2 lipidA in the cytosol_0. RXN0 5118c, no gene assigned. PROTEIN_ASSOCIATION:Unknown
- ADP L glycero D manno heptose + heptosyl kdo2 lipidA → ADP + heptosyl heptosyl kdo2 lipidA in the cytosol_0. RXN0 5061c, no gene assigned. PROTEIN_ASSOCIATION:Unknown
- ATP + heptosyl heptosyl kdo2 lipidA → 4 H plus + ADP + phospho heptosyl heptosyl kdo2 lipidA in the cytosol_0. LPS heptose kinase I LPS core synthesis, no gene assigned. PROTEIN_ASSOCIATION:Unknown
- H plus + NADH + 14 methyl trans hexa dec 2 enoyl ACP → NAD + 14 methyl hexa decanoyl ACP in the cytosol_0. 14 methyl trans hexa dec 2 enoyl ACP NAD plus oxidoreductase A specific, no gene assigned. PROTEIN_ASSOCIATION:I3M17.fsa_assembly.RAST.CDS.4736
- 2 H plus + Siroheme ⇌ Sirohydrochlorin + Fe2 plus in the cytosol_0. S Adenosyl L methionine uroporphyrin III C methyltransferase, no gene assigned. PROTEIN_ASSOCIATION:I3M17.fsa_assembly.RAST.CDS.2175
- H plus + NAD + 2 Fe2 plus ⇌ NADH + 2 fe3 in the cytosol_0. Fe2 plus NAD plus oxidoreductase, no gene assigned. PROTEIN_ASSOCIATION:Unknown
- NAD + L Threonine ⇌ H plus + NADH + L 2 Amino acetoacetate in the cytosol_0. L threonine NAD plus oxidoreductase, no gene assigned. PROTEIN_ASSOCIATION:I3M17.fsa_assembly.RAST.CDS.3030
- NAD + S 3 Hydroxydodecanoyl CoA ⇌ H plus + NADH + 3 Oxododecanoyl CoA in the cytosol_0. S 3 hydroxydodecanoyl CoA NAD plus oxidoreductase, no gene assigned. PROTEIN_ASSOCIATION:I3M17.fsa_assembly.RAST.CDS.2671
- H plus + H2O + Cytidine → NH3 + Uridine in the cytosol_0. Cytidine aminohydrolase, no gene assigned. PROTEIN_ASSOCIATION:I3M17.fsa_assembly.RAST.CDS.2750
- Uridine + TTP → H plus + UMP + dTDP in the cytosol_0. dTTP uridine 5 phosphotransferase, no gene assigned. PROTEIN_ASSOCIATION:I3M17.fsa_assembly.RAST.CDS.4935
- NAD + D Mannitol ⇌ H plus + NADH + D Fructose in the cytosol_0. D Mannitol NAD plus 2 oxidoreductase, no gene assigned. PROTEIN_ASSOCIATION:I3M17.fsa_assembly.RAST.CDS.4967
- 2 H plus + phosphatidylserine ditetradec 7 enoyl → CO2 + phosphatidylethanolamine ditetradec 7 enoyl in the cytosol_0. Phosphatidylserine decarboxylase n C14 1, no gene assigned. PROTEIN_ASSOCIATION:I3M17.fsa_assembly.RAST.CDS.4776
- NADP + dTDP rhamnose ⇌ H plus + NADPH + dTDP 4 oxo L rhamnose in the cytosol_0. dTDP 6 deoxy L mannose NADP plus 4 oxidoreductase, no gene assigned. PROTEIN_ASSOCIATION:I3M17.fsa_assembly.RAST.CDS.4278
- H plus + ATP + Thiamine phosphate → TPP + ADP in the cytosol_0. ATP thiamin phosphate phosphotransferase, no gene assigned. PROTEIN_ASSOCIATION:I3M17.fsa_assembly.RAST.CDS.5198
- 2 H plus + Glycerol 3 phosphate + Hexadecenoyl ACP → ACP + 1 hexadec 9 enoyl sn glycerol 3 phosphate in the cytosol_0. glycerol 3 phosphate acyltransferase C16 1, no gene assigned. PROTEIN_ASSOCIATION:I3M17.fsa_assembly.RAST.CDS.2813
- NAD + Glycerate ⇌ H plus + NADH + Hydroxypyruvate in the cytosol_0. D Glycerate NAD plus 2 oxidoreductase, no gene assigned. PROTEIN_ASSOCIATION:I3M17.fsa_assembly.RAST.CDS.4305
- NADP + Dihydrofolate ⇌ H plus + NADPH + Folate in the cytosol_0. dihydrofolate NADP plus oxidoreductase, no gene assigned. PROTEIN_ASSOCIATION:(I3M17.fsa_assembly.RAST.CDS.3117 or I3M17.fsa_assembly.RAST.CDS.1832 or I3M17.fsa_assembly.RAST.CDS.4496 or I3M17.fsa_assembly.RAST.CDS.101)
- NADP + 2 3 Dihydroxy isovalerate ⇌ H plus + NADPH + 2 Oxo 3 hydroxyisovalerate in the cytosol_0. 2 3 Dihydroxy 3 methylbutanoate NADP plus oxidoreductase isomerizing, no gene assigned. PROTEIN_ASSOCIATION:I3M17.fsa_assembly.RAST.CDS.4742
- H plus + NADH + 4 methyl trans hex 2 enoyl ACP → NAD + 4 methyl hexanoyl ACP in the cytosol_0. 4 methyl trans hex 2 enoyl ACP NAD plus oxidoreductase A specific, no gene assigned. PROTEIN_ASSOCIATION:I3M17.fsa_assembly.RAST.CDS.4736
- H plus + H2O + met L ala L ⇌ L Alanine + L Methionine in the cytosol_0. methionyl aminopeptidase, no gene assigned. PROTEIN_ASSOCIATION:(I3M17.fsa_assembly.RAST.CDS.2940 or I3M17.fsa_assembly.RAST.CDS.4394 or I3M17.fsa_assembly.RAST.CDS.3628)
- H2O + ala L asp L ⇌ L Aspartate + L Alanine in the cytosol_0. RXN0 6975c, no gene assigned. PROTEIN_ASSOCIATION:(I3M17.fsa_assembly.RAST.CDS.4394 or I3M17.fsa_assembly.RAST.CDS.2940 or I3M17.fsa_assembly.RAST.CDS.3628)
- L Alanine ⇌ D Alanine in the cytosol_0. alanine racemase, no gene assigned. PROTEIN_ASSOCIATION:(I3M17.fsa_assembly.RAST.CDS.2561 or I3M17.fsa_assembly.RAST.CDS.2225 or I3M17.fsa_assembly.RAST.CDS.1229)
- H2O + two linked disacharide pentapeptide and tetrapeptide murein units uncrosslinked middle of chain ⇌ two linked disacharide tetrapeptide murein units uncrosslinked middle of chain + D Alanine in the cytosol_0. murein D D carboxypeptidase murein5p4p periplasm, no gene assigned. PROTEIN_ASSOCIATION:(I3M17.fsa_assembly.RAST.CDS.2069 or I3M17.fsa_assembly.RAST.CDS.4927 or I3M17.fsa_assembly.RAST.CDS.3058 or I3M17.fsa_assembly.RAST.CDS.2746 or I3M17.fsa_assembly.RAST.CDS.293)
- H2O + UDP N acetylmuramoyl L alanyl D gamma glutamyl meso 2 6 diaminopimelate D alanine ⇌ D Alanine + UDP N acetylmuramoyl L alanyl D gamma glutamyl meso 2 6 diaminopimelate in the cytosol_0. UDP N acetylmuramoyl L alanyl D gamma glutamyl meso 2 6 diaminopimelate D alanine L D carboxypeptidase, no gene assigned. PROTEIN_ASSOCIATION:I3M17.fsa_assembly.RAST.CDS.2070
- ATP + 2 D Alanine → H plus + ADP + Phosphate + Ala in the cytosol_0. D alanine D alanine ligase ADP forming, no gene assigned. PROTEIN_ASSOCIATION:I3M17.fsa_assembly.RAST.CDS.4789
- H2O + 2 Oxepanone ⇌ H plus + 6 Hydroxyhexanoate in the cytosol_0. epsilon Caprolactone lactonohydrolase, no gene assigned. PROTEIN_ASSOCIATION:(I3M17.fsa_assembly.RAST.CDS.3730 or I3M17.fsa_assembly.RAST.CDS.2292 or I3M17.fsa_assembly.RAST.CDS.58 or I3M17.fsa_assembly.RAST.CDS.50)
- H plus + ATP + UMP ⇌ UDP + ADP in the cytosol_0. ATP UMP phosphotransferase, no gene assigned. PROTEIN_ASSOCIATION:I3M17.fsa_assembly.RAST.CDS.2977
- 2 H plus + Glycerol 3 phosphate + Palmitoyl ACP → ACP + 1 hexadecanoyl sn glycerol 3 phosphate in the cytosol_0. glycerol 3 phosphate acyltransferase C16 0, no gene assigned. PROTEIN_ASSOCIATION:(I3M17.fsa_assembly.RAST.CDS.2813 or I3M17.fsa_assembly.RAST.CDS.723)
- H plus + NADH + 8 methyl trans non 2 enoyl ACP → NAD + 8 methyl nonanoyl ACP in the cytosol_0. 8 methyl trans non 2 enoyl ACP NAD plus oxidoreductase A specific, no gene assigned. PROTEIN_ASSOCIATION:I3M17.fsa_assembly.RAST.CDS.4736
- H plus + 5 Hydroxy L tryptophan → CO2 + Serotonin in the cytosol_0. 5 Hydroxy L tryptophan decarboxy lyase, no gene assigned. PROTEIN_ASSOCIATION:I3M17.fsa_assembly.RAST.CDS.2335
- 2 H plus + phosphatidylserine dioctadec 11 enoyl → CO2 + phosphatidylethanolamine dioctadec 11 enoyl in the cytosol_0. Phosphatidylserine decarboxylase n C18 1, no gene assigned. PROTEIN_ASSOCIATION:I3M17.fsa_assembly.RAST.CDS.4776
- Uridine + dUTP ⇌ H plus + UMP + dUDP in the cytosol_0. dUTP uridine 5 phosphotransferase, no gene assigned. PROTEIN_ASSOCIATION:I3M17.fsa_assembly.RAST.CDS.4935
- 3 H plus + 3 Malonyl CoA + 4 Coumaroyl CoA → 4 CoA + 3 CO2 + Isosalipurpol in the cytosol_0. Malonyl CoA 4 Coumaroyl CoA malonyltransferasecyclizing, no gene assigned. PROTEIN_ASSOCIATION:I3M17.fsa_assembly.RAST.CDS.2649
- 4 H plus + UroporphyrinogenIII → 4 CO2 + CoproporphyrinogenIII in the cytosol_0. Uroporphyrinogen III carboxy lyase, no gene assigned. PROTEIN_ASSOCIATION:I3M17.fsa_assembly.RAST.CDS.4256
- 2 S Adenosyl L methionine + CoproporphyrinogenIII → 2 CO2 + 2 L Methionine + ProtoporphyrinogenIX + 2 5 Deoxyadenosine in the cytosol_0. coproporphyrinogen III S adenosyl L methionine oxidoreductasedecarboxylating, no gene assigned. PROTEIN_ASSOCIATION:I3M17.fsa_assembly.RAST.CDS.3002
- H2O + trdox + L Methionine ⇌ trdrd + L Methionine S oxide in the cytosol_0. L methionine oxidized thioredoxin S oxidoreductase, no gene assigned. PROTEIN_ASSOCIATION:(I3M17.fsa_assembly.RAST.CDS.4836 or (I3M17.fsa_assembly.RAST.CDS.3888 or I3M17.fsa_assembly.RAST.CDS.2678 or I3M17.fsa_assembly.RAST.CDS.2620))
- H2S2O3 + trdrd + O Acetyl L homoserine → H plus + Homocysteine + Acetate + Sulfite + trdox in the cytosol_0. O acetyl L homoserine acetate lyase L homocysteine forming, no gene assigned. PROTEIN_ASSOCIATION:(I3M17.fsa_assembly.RAST.CDS.1234 or I3M17.fsa_assembly.RAST.CDS.1116)
- H plus + NADH + 2E Hexenoyl acp → NAD + Hexanoyl ACP in the cytosol_0. Hexanoyl acyl carrier protein malonyl CoA C acyltransferasedecarboxylating oxoacyl and enoyl reducing, no gene assigned. PROTEIN_ASSOCIATION:I3M17.fsa_assembly.RAST.CDS.4736
- NAD + L Proline ⇌ 2 H plus + NADH + 1 Pyrroline 5 carboxylate in the cytosol_0. L Proline NAD plus 5 oxidoreductase, no gene assigned. PROTEIN_ASSOCIATION:I3M17.fsa_assembly.RAST.CDS.1894
- 10 Formyltetrahydrofolate + GAR ⇌ H plus + Tetrahydrofolate + N Formyl GAR in the cytosol_0. 10 Formyltetrahydrofolate 5 phosphoribosylglycinamide formyltransferase, no gene assigned. PROTEIN_ASSOCIATION:I3M17.fsa_assembly.RAST.CDS.4704
- 2 H plus + Diisoheptadecanoylphosphatidylserine → CO2 + Diisoheptadecanoylphosphatidylethanolamine in the cytosol_0. isoheptadecanoyl phosphatidylserine decarboxylase, no gene assigned. PROTEIN_ASSOCIATION:I3M17.fsa_assembly.RAST.CDS.4776
- H plus + UDP N acetylglucosamine + HMA → ACP + UDP 3 O beta hydroxymyristoyl N acetylglucosamine in the cytosol_0. 3 Hydroxytetradecanoly acyl carrier protein UDP N acetyl glucosamine 3 O 3 hydroxytetradecanoyltransferase, no gene assigned. PROTEIN_ASSOCIATION:(I3M17.fsa_assembly.RAST.CDS.2050 or I3M17.fsa_assembly.RAST.CDS.723)
- NAD + Choline ⇌ H plus + NADH + Betaine aldehyde in the cytosol_0. R08557, no gene assigned. PROTEIN_ASSOCIATION:(I3M17.fsa_assembly.RAST.CDS.1181 or (I3M17.fsa_assembly.RAST.CDS.147 or I3M17.fsa_assembly.RAST.CDS.146 or I3M17.fsa_assembly.RAST.CDS.1209 or I3M17.fsa_assembly.RAST.CDS.483))
- NADP + 2 H2O + 1 Pyrroline 5 carboxylate ⇌ H plus + NADPH + L Glutamate in the cytosol_0. S 1 pyrroline 5 carboxylate NADP plus oxidoreductase, no gene assigned. PROTEIN_ASSOCIATION:I3M17.fsa_assembly.RAST.CDS.2193
- L Glutamate ⇌ D Glutamate in the cytosol_0. glutamate racemase, no gene assigned. PROTEIN_ASSOCIATION:I3M17.fsa_assembly.RAST.CDS.4883
- ATP + UDP N acetylmuramoyl L alanine + D Glutamate → H plus + ADP + Phosphate + UDP N acetylmuramoyl L alanyl D glutamate in the cytosol_0. UDP N acetylmuramoyl L alanine D glutamate ligaseADP forming, no gene assigned. PROTEIN_ASSOCIATION:I3M17.fsa_assembly.RAST.CDS.2821
- H plus + NADH + trans octadec 2 enoyl acyl carrier protein ⇌ NAD + Octadecanoyl ACP in the cytosol_0. enoyl acyl carrier protein reductase NADH n C18 0, no gene assigned. PROTEIN_ASSOCIATION:I3M17.fsa_assembly.RAST.CDS.4736
- H plus + ATP + GMP ⇌ ADP + GDP in the cytosol_0. ATP GMP phosphotransferase, no gene assigned. PROTEIN_ASSOCIATION:I3M17.fsa_assembly.RAST.CDS.2985
- H plus + NADPH + n acetylglutamyl phosphate → NADP + Phosphate + 2 Acetamido 5 oxopentanoate in the cytosol_0. N acetyl L glutamate 5 semialdehyde NADP plus 5 oxidoreductase phosphrylating, no gene assigned. PROTEIN_ASSOCIATION:(I3M17.fsa_assembly.RAST.CDS.3709 or I3M17.fsa_assembly.RAST.CDS.1223)
- H plus + NADH + Propanal ⇌ NAD + Optal in the cytosol_0. Propane 1 3 diol NAD plus 1 oxidoreductase, no gene assigned. PROTEIN_ASSOCIATION:(I3M17.fsa_assembly.RAST.CDS.147 or I3M17.fsa_assembly.RAST.CDS.146 or I3M17.fsa_assembly.RAST.CDS.1209 or I3M17.fsa_assembly.RAST.CDS.483)
- 3 H plus + H2O + Allophanate → 2 CO2 + 2 NH3 in the cytosol_0. urea 1 carboxylate amidohydrolase, no gene assigned. PROTEIN_ASSOCIATION:(I3M17.fsa_assembly.RAST.CDS.427 and I3M17.fsa_assembly.RAST.CDS.426)
- H plus + 1 2 carboxyphenylamino 1 deoxyribulose 5 phosphate → CO2 + H2O + Indoleglycerol phosphate in the cytosol_0. 1 2 Carboxyphenylamino 1 deoxy D ribulose 5 phosphate carboxy lyasecyclizing, no gene assigned. PROTEIN_ASSOCIATION:I3M17.fsa_assembly.RAST.CDS.1554
- Indoleglycerol phosphate ⇌ Glyceraldehyde3 phosphate + indol in the cytosol_0. 1S 2R 1 C indol 3 ylglycerol 3 phosphate D glyceraldehyde 3 phosphate lyase, no gene assigned. PROTEIN_ASSOCIATION:(I3M17.fsa_assembly.RAST.CDS.1557 and I3M17.fsa_assembly.RAST.CDS.1556)
- Glyceraldehyde3 phosphate ⇌ Glycerone phosphate in the cytosol_0. D glyceraldehyde 3 phosphate aldose ketose isomerase, no gene assigned. PROTEIN_ASSOCIATION:I3M17.fsa_assembly.RAST.CDS.4601
- Sedoheptulose 1 7 bisphosphate ⇌ Glycerone phosphate + D Erythrose4 phosphate in the cytosol_0. Sedoheptulose 1 7 bisphosphate D glyceraldehyde 3 phosphate lyase, no gene assigned. PROTEIN_ASSOCIATION:I3M17.fsa_assembly.RAST.CDS.4048
- D fructose 1 6 bisphosphate ⇌ Glyceraldehyde3 phosphate + Glycerone phosphate in the cytosol_0. D fructose 1 6 bisphosphate D glyceraldehyde 3 phosphate lyase glycerone phosphate forming, no gene assigned. PROTEIN_ASSOCIATION:I3M17.fsa_assembly.RAST.CDS.4048
- D fructose 1 phosphate ⇌ Glycerone phosphate + D Glyceraldehyde in the cytosol_0. D Fructose 1 phosphate D glyceraldehyde 3 phosphate lyase, no gene assigned. PROTEIN_ASSOCIATION:I3M17.fsa_assembly.RAST.CDS.4048
- Glycerone phosphate → Phosphate + 2 Oxopropanal in the cytosol_0. glycerone phosphate phosphate lyase methylglyoxal forming, no gene assigned. PROTEIN_ASSOCIATION:I3M17.fsa_assembly.RAST.CDS.3874
- R S Lactoylglutathione ⇌ 2 Oxopropanal + GSH in the cytosol_0. S Lactoylglutathione methylglyoxal lyase isomerizing, no gene assigned. PROTEIN_ASSOCIATION:I3M17.fsa_assembly.RAST.CDS.2625
- H2O2 + 2 GSH → 2 H2O + Oxidized glutathione in the cytosol_0. glutathione hydrogen peroxide oxidoreductase, no gene assigned. PROTEIN_ASSOCIATION:I3M17.fsa_assembly.RAST.CDS.1413
- Formaldehyde + GSH ⇌ S Hydroxymethylglutathione in the cytosol_0. S hydroxymethylglutathione synthase, no gene assigned. PROTEIN_ASSOCIATION:Unknown
- H2O + Glycerone phosphate → Phosphate + Glycerone in the cytosol_0. Glycerone phosphate phosphohydrolase, no gene assigned. PROTEIN_ASSOCIATION:(I3M17.fsa_assembly.RAST.CDS.3332 or I3M17.fsa_assembly.RAST.CDS.1342 or I3M17.fsa_assembly.RAST.CDS.1338 or I3M17.fsa_assembly.RAST.CDS.2189 or I3M17.fsa_assembly.RAST.CDS.3981)
- L Rhamnulose 1 phosphate ⇌ Glycerone phosphate + L Lactaldehyde in the cytosol_0. L Rhamnulose 1 phosphate lactaldehyde lyase, no gene assigned. PROTEIN_ASSOCIATION:(I3M17.fsa_assembly.RAST.CDS.2455 and I3M17.fsa_assembly.RAST.CDS.2455)
- NAD + H2O + D Glyceraldehyde → 2 H plus + NADH + Glycerate in the cytosol_0. D Glyceraldehyde NAD plus oxidoreductase, no gene assigned. PROTEIN_ASSOCIATION:(I3M17.fsa_assembly.RAST.CDS.785 or I3M17.fsa_assembly.RAST.CDS.3724 or I3M17.fsa_assembly.RAST.CDS.481)
- H plus + Pyruvate + 2 Oxobutyrate → CO2 + 2 Aceto 2 hydroxybutanoate in the cytosol_0. pyruvate 2 oxobutanoate acetaldehydetransferase decarboxylating, no gene assigned. PROTEIN_ASSOCIATION:(I3M17.fsa_assembly.RAST.CDS.4743 or I3M17.fsa_assembly.RAST.CDS.4744)
- H plus + R 4 Phosphopantothenoyl L cysteine → CO2 + Phosphopantetheine in the cytosol_0. N R 4 Phosphopantothenoyl L cysteine carboxy lyase, no gene assigned. PROTEIN_ASSOCIATION:I3M17.fsa_assembly.RAST.CDS.4732
- ATP + Phosphopantetheine → PPi + Dephospho CoA in the cytosol_0. ATP pantetheine 4 phosphate adenylyltransferase, no gene assigned. PROTEIN_ASSOCIATION:I3M17.fsa_assembly.RAST.CDS.2081
- ATP + Dephospho CoA → H plus + CoA + ADP in the cytosol_0. ATP dephospho CoA 3 phosphotransferase, no gene assigned. PROTEIN_ASSOCIATION:I3M17.fsa_assembly.RAST.CDS.3484
- H plus + NADPH + L Glutamyl tRNA Glu ⇌ NADP + tRNA Glu + L Glutamate1 semialdehyde in the cytosol_0. L glutamate semialdehyde NADP plus oxidoreductaseL glutamyl tRNAGlu forming, no gene assigned. PROTEIN_ASSOCIATION:I3M17.fsa_assembly.RAST.CDS.3017
- 5 Aminolevulinate ⇌ L Glutamate1 semialdehyde in the cytosol_0. S 4 Amino 5 oxopentanoate 4 5 aminomutase, no gene assigned. PROTEIN_ASSOCIATION:I3M17.fsa_assembly.RAST.CDS.2143
- Lipid IVA + CMP KDO ⇌ H plus + CMP + KDO lipid IVA in the cytosol_0. CMP 3 deoxy D manno oct 2 ulosonate lipid IVA 3 deoxy D manno oct 2 ulosonate transferase, no gene assigned. PROTEIN_ASSOCIATION:I3M17.fsa_assembly.RAST.CDS.2752
- H plus + NADPH + ALCTT ⇌ NADP + 2 3 Dihydroxy isovalerate in the cytosol_0. 2 3 Dihydroxy 3 methylbutanoate NADP plus oxidoreductase isomerizing, no gene assigned. PROTEIN_ASSOCIATION:I3M17.fsa_assembly.RAST.CDS.4742
- 2 3 Dihydroxy isovalerate → H2O + 3 Methyl 2 oxobutanoate in the cytosol_0. 2 3 Dihydroxy 3 methylbutanoate hydro lyase, no gene assigned. PROTEIN_ASSOCIATION:I3M17.fsa_assembly.RAST.CDS.4745
- Acetyl CoA + H2O + 3 Methyl 2 oxobutanoate → H plus + CoA + 2 Isopropylmalate in the cytosol_0. acetyl CoA 3 methyl 2 oxobutanoate C acetyltransferase thioester hydrolysing carboxymethyl forming, no gene assigned. PROTEIN_ASSOCIATION:(I3M17.fsa_assembly.RAST.CDS.4741 or I3M17.fsa_assembly.RAST.CDS.2138)
- NAD + S Hydroxyoctanoyl CoA ⇌ H plus + NADH + 3 Oxooctanoyl CoA in the cytosol_0. S hydroxyoctanoyl CoA NAD plus oxidoreductase, no gene assigned. PROTEIN_ASSOCIATION:I3M17.fsa_assembly.RAST.CDS.2671
- NADP + tetrahydrodipicolinate ⇌ H plus + NADPH + Dihydrodipicolinate in the cytosol_0. 2 3 4 5 Tetrahydrodipicolinate NADP plus oxidoreductase, no gene assigned. PROTEIN_ASSOCIATION:I3M17.fsa_assembly.RAST.CDS.458
- Uridine + ITP ⇌ H plus + UMP + IDP in the cytosol_0. ITP uridine 5 phosphotransferase, no gene assigned. PROTEIN_ASSOCIATION:I3M17.fsa_assembly.RAST.CDS.4935
- H plus + NADH + 5 methyl trans hex 2 enoyl ACP → NAD + 5 methyl hexanoyl ACP in the cytosol_0. 5 methyl trans hex 2 enoyl ACP NAD plus oxidoreductase A specific, no gene assigned. PROTEIN_ASSOCIATION:I3M17.fsa_assembly.RAST.CDS.4736
- 2 H plus + H2O2 + 2 Cytochrome c2 plus ⇌ 2 H2O + 2 Cytochrome c3 plus in the cytosol_0. ferrocytochrome c hydrogen peroxide oxidoreductase, no gene assigned. PROTEIN_ASSOCIATION:I3M17.fsa_assembly.RAST.CDS.753
- NADP + Tetrahydrofolate ⇌ H plus + NADPH + Dihydrofolate in the cytosol_0. 5 6 7 8 tetrahydrofolate NADP plus oxidoreductase, no gene assigned. PROTEIN_ASSOCIATION:(I3M17.fsa_assembly.RAST.CDS.4496 or I3M17.fsa_assembly.RAST.CDS.101 or I3M17.fsa_assembly.RAST.CDS.3117 or I3M17.fsa_assembly.RAST.CDS.1832)
- H plus + NADPH + trdox ⇌ NADP + trdrd in the cytosol_0. NADPH oxidized thioredoxin oxidoreductase, no gene assigned. PROTEIN_ASSOCIATION:(I3M17.fsa_assembly.RAST.CDS.1580 or I3M17.fsa_assembly.RAST.CDS.2605 or I3M17.fsa_assembly.RAST.CDS.96 or I3M17.fsa_assembly.RAST.CDS.3838 or I3M17.fsa_assembly.RAST.CDS.1673 or I3M17.fsa_assembly.RAST.CDS.4763)
- APS + trdrd → H plus + AMP + Sulfite + trdox in the cytosol_0. AMP sulfite thioredoxin disulfide oxidoreductaseadenosine 5 phosphosulfate forming, no gene assigned. PROTEIN_ASSOCIATION:(I3M17.fsa_assembly.RAST.CDS.2178 and I3M17.fsa_assembly.RAST.CDS.588)
- H plus + NADPH + 3 Ketoglutaryl ACP methyl ester ⇌ NADP + 3 Hydroxyglutaryl ACP methyl ester in the cytosol_0. 3 oxo glutaryl acp methyl ester reductase, no gene assigned. PROTEIN_ASSOCIATION:I3M17.fsa_assembly.RAST.CDS.1653
- 3 Hydroxyglutaryl ACP methyl ester → H2O + Enoylglutaryl ACP methyl esters in the cytosol_0. RXN 11477c, no gene assigned. PROTEIN_ASSOCIATION:(I3M17.fsa_assembly.RAST.CDS.1107 or I3M17.fsa_assembly.RAST.CDS.2049)
- H plus + NADPH + Enoylglutaryl ACP methyl esters ⇌ NADP + Glutaryl ACP methyl esters in the cytosol_0. RXN 11478c, no gene assigned. PROTEIN_ASSOCIATION:I3M17.fsa_assembly.RAST.CDS.4736
- H2O + Precursor Z + 2 Thiocarboxylated MPT synthases ⇌ 4 H plus + Molybdopterin + 2 Thi S in the cytosol_0. rxn41896, no gene assigned. PROTEIN_ASSOCIATION:I3M17.fsa_assembly.RAST.CDS.159
- GTP + S Adenosyl L methionine + Donor H2 ⇌ H plus + L Methionine + 5 Deoxyadenosine + Acceptor + 8S 3 8 cyclo 7 8 dihydroguanosine 5 triphosphate in the cytosol_0. rxn45425, no gene assigned. PROTEIN_ASSOCIATION:I3M17.fsa_assembly.RAST.CDS.158
- H2O + trdox + L Methionine ⇌ trdrd + L Methionine R S oxide in the cytosol_0. L methionine thioredoxin disulfide S oxidoreductase L methionine R S oxide forming, no gene assigned. PROTEIN_ASSOCIATION:I3M17.fsa_assembly.RAST.CDS.4836
- ADP + trdrd → H2O + dADP + trdox in the cytosol_0. 2 Deoxyadenosine 5 diphosphate oxidized thioredoxin 2 oxidoreductase, no gene assigned. PROTEIN_ASSOCIATION:(I3M17.fsa_assembly.RAST.CDS.3560 or I3M17.fsa_assembly.RAST.CDS.3559)
- H2O + trdox + Peptide L methionine ⇌ trdrd + Peptide L methionine R S oxide in the cytosol_0. peptide methionine thioredoxin disulfide S oxidoreductase, no gene assigned. PROTEIN_ASSOCIATION:(I3M17.fsa_assembly.RAST.CDS.3888 or I3M17.fsa_assembly.RAST.CDS.2679)
- trdrd + 3 phosphoadenylylsulfate → H plus + Sulfite + trdox + Adenosine 3 5 bisphosphate in the cytosol_0. adenosine 3 5 bisphosphate sulfite oxidized thioredoxin oxidoreductase 3 phosphoadenosine 5 phosphosulfate forming, no gene assigned. PROTEIN_ASSOCIATION:((I3M17.fsa_assembly.RAST.CDS.588 and I3M17.fsa_assembly.RAST.CDS.2178) or (I3M17.fsa_assembly.RAST.CDS.2567 or I3M17.fsa_assembly.RAST.CDS.3459 or I3M17.fsa_assembly.RAST.CDS.1773))
- H2O + Adenosine 3 5 bisphosphate → AMP + Phosphate in the cytosol_0. Adenosine 3 5 bisphosphate 3 phosphohydrolase, no gene assigned. PROTEIN_ASSOCIATION:I3M17.fsa_assembly.RAST.CDS.4077
- 3 phosphoadenylylsulfate + TRHL ⇌ H plus + Adenosine 3 5 bisphosphate + 2 O sulfo alpha alpha trehalose in the cytosol_0. rxn43470, no gene assigned. PROTEIN_ASSOCIATION:I3M17.fsa_assembly.RAST.CDS.5336
- H plus + NADPH + Enoylpimeloyl ACP methyl esters ⇌ NADP + Pimelyl acyl carrier protein methyl ester in the cytosol_0. RXN 11482c, no gene assigned. PROTEIN_ASSOCIATION:I3M17.fsa_assembly.RAST.CDS.4736
- Pyruvate + L Aspartate4 semialdehyde ⇌ H plus + H2O + 2S 4S 4 Hydroxy 2 3 4 5 tetrahydrodipicolinate in the cytosol_0. L aspartate 4 semialdehyde hydro lyase adding pyruvate and cyclizing 2S 4S 4 hydroxy 2 3 4 5 tetrahydrodipicolinate forming, no gene assigned. PROTEIN_ASSOCIATION:((I3M17.fsa_assembly.RAST.CDS.4131 or I3M17.fsa_assembly.RAST.CDS.420) or I3M17.fsa_assembly.RAST.CDS.895)
- NADP + H2O + tetrahydrodipicolinate ⇌ H plus + NADPH + 2S 4S 4 Hydroxy 2 3 4 5 tetrahydrodipicolinate in the cytosol_0. 2 3 4 5 tetrahydrodipicolinate NADP plus 4 oxidoreductase, no gene assigned. PROTEIN_ASSOCIATION:I3M17.fsa_assembly.RAST.CDS.458
- H plus + Molybdate + Adenylated molybdopterin → AMP + H2O + Molybdoenzyme molybdenum cofactor in the cytosol_0. adenylyl molybdopterin molybdate molybdate transferase AMP forming, no gene assigned. PROTEIN_ASSOCIATION:I3M17.fsa_assembly.RAST.CDS.157
- CTP + Molybdoenzyme molybdenum cofactor ⇌ PPi + Mast cell degranulating peptide in the cytosol_0. molybdenum cofactor cytidylyltransferase, no gene assigned. PROTEIN_ASSOCIATION:I3M17.fsa_assembly.RAST.CDS.1152
- GTP + Molybdoenzyme molybdenum cofactor ⇌ PPi + MGD in the cytosol_0. MobA, no gene assigned. PROTEIN_ASSOCIATION:I3M17.fsa_assembly.RAST.CDS.1240
- H plus + Molybdopterin + Molybdoenzyme molybdenum cofactor ⇌ H2O + bismolybdenum cofactor in the cytosol_0. rxn41683, no gene assigned. PROTEIN_ASSOCIATION:I3M17.fsa_assembly.RAST.CDS.1240
- 2 GTP + bismolybdenum cofactor ⇌ 2 PPi + MoDtpp mGDP2 in the cytosol_0. rxn44539, no gene assigned. PROTEIN_ASSOCIATION:I3M17.fsa_assembly.RAST.CDS.1240
- H plus + H2O + 2 5 diamino 6 ribitylamino 43H pyrimidinone 5 phosphate → NH3 + 5 Amino 6 5 phosphoribitylaminouracil in the cytosol_0. 2 5 diamino 6 ribitylamino 43H pyrimidinone 5 phosphate deaminase, no gene assigned. PROTEIN_ASSOCIATION:I3M17.fsa_assembly.RAST.CDS.4835
- NAD + H2O + tetrahydrodipicolinate ⇌ H plus + NADH + 2S 4S 4 Hydroxy 2 3 4 5 tetrahydrodipicolinate in the cytosol_0. 2 3 4 5 tetrahydrodipicolinate NAD plus 4 oxidoreductase, no gene assigned. PROTEIN_ASSOCIATION:I3M17.fsa_assembly.RAST.CDS.458
- H plus + NADPH + 3 Ketopimeloyl ACP methyl esters ⇌ NADP + 3 hydroxypimeloyl ACP methyl esters in the cytosol_0. 3 oxo pimeloyl acp methyl ester reductase, no gene assigned. PROTEIN_ASSOCIATION:I3M17.fsa_assembly.RAST.CDS.1653
- 3 hydroxypimeloyl ACP methyl esters → H2O + Enoylpimeloyl ACP methyl esters in the cytosol_0. RXN 11481c, no gene assigned. PROTEIN_ASSOCIATION:(I3M17.fsa_assembly.RAST.CDS.2049 or I3M17.fsa_assembly.RAST.CDS.1107)
- L Cysteine + O Succinyl L homoserine ⇌ H plus + Succinate + L Cystathionine in the cytosol_0. O Succinyl L homoserine succinate lyase adding cysteine, no gene assigned. PROTEIN_ASSOCIATION:(I3M17.fsa_assembly.RAST.CDS.1234 or I3M17.fsa_assembly.RAST.CDS.1116)
- Succinyl CoA + Acetoacetate ⇌ Acetoacetyl CoA + Succinate in the cytosol_0. succinyl CoA acetoacetate CoA transferase, no gene assigned. PROTEIN_ASSOCIATION:(I3M17.fsa_assembly.RAST.CDS.1157 or I3M17.fsa_assembly.RAST.CDS.1158)
- H2O + N Succinyl L 2 6 diaminopimelate ⇌ Succinate + LL 2 6 Diaminopimelate in the cytosol_0. N Succinyl LL 2 6 diaminoheptanedioate amidohydrolase, no gene assigned. PROTEIN_ASSOCIATION:I3M17.fsa_assembly.RAST.CDS.2580
- LL 2 6 Diaminopimelate ⇌ meso 2 6 Diaminopimelate in the cytosol_0. LL 2 6 Diaminoheptanedioate 2 epimerase, no gene assigned. PROTEIN_ASSOCIATION:I3M17.fsa_assembly.RAST.CDS.2657
- ATP + meso 2 6 Diaminopimelate + UDP N acetylmuramoyl L alanyl D glutamate → H plus + ADP + Phosphate + UDP N acetylmuramoyl L alanyl D gamma glutamyl meso 2 6 diaminopimelate in the cytosol_0. UDP N acetylmuramoyl L alanyl D glutamate L meso 2 6 diaminoheptanedioate gamma ligase ADP forming, no gene assigned. PROTEIN_ASSOCIATION:I3M17.fsa_assembly.RAST.CDS.2819
- H2O + 1 Hydroxy 2 methyl 2 butenyl 4 diphosphate + Oxidized flavodoxins ⇌ 2 H plus + 2 C methyl D erythritol2 4 cyclodiphosphate + Reduced flavodoxins in the cytosol_0. rxn43581, no gene assigned. PROTEIN_ASSOCIATION:I3M17.fsa_assembly.RAST.CDS.4415
- H plus + NADH + 2 C methyl D erythritol2 4 cyclodiphosphate → NAD + H2O + 1 Hydroxy 2 methyl 2 butenyl 4 diphosphate in the cytosol_0. 2C methyl D erythritol 2 4 cyclodiphosphate dehydratase, no gene assigned. PROTEIN_ASSOCIATION:Unknown
- H plus + 3 Octaprenyl 4 hydroxybenzoate → CO2 + 2 Octaprenylphenol in the cytosol_0. 3 octaprenyl 4 hydroxybenzoate carboxy lyase, no gene assigned. PROTEIN_ASSOCIATION:Unknown
- O2 + 2 2 Octaprenylphenol → 2 2 Octaprenyl 6 hydroxyphenol in the cytosol_0. 2 octaprenylphenol hydroxylase, no gene assigned. PROTEIN_ASSOCIATION:Unknown
- S Adenosyl L methionine + 2 Octaprenyl 6 hydroxyphenol → H plus + S Adenosyl homocysteine + 2 Octaprenyl 6 methoxyphenol in the cytosol_0. S adenosyl L methionine 3 all trans octaprenylbenzene 1 2 diol 2 O methyltransferase, no gene assigned. PROTEIN_ASSOCIATION:Unknown
- H plus + ATP + dTMP → ADP + dTDP in the cytosol_0. ATP dTMP phosphotransferase, no gene assigned. PROTEIN_ASSOCIATION:Unknown
- ATP + dTDP ⇌ ADP + TTP in the cytosol_0. ATP dTDP phosphotransferase, no gene assigned. PROTEIN_ASSOCIATION:I3M17.fsa_assembly.RAST.CDS.2529
- NAD + TTP → H plus + NADP + dTDP in the cytosol_0. NAD kinase dTTP, no gene assigned. PROTEIN_ASSOCIATION:I3M17.fsa_assembly.RAST.CDS.2719
- 4 H plus + dTDP rhamnose + kdo phospho heptosyl phospho heptosyl heptosyl kdo2 lipidA → dTDP + inner core oligosaccharide lipid A in the cytosol_0. rhamnosyltransferase I LPS core biosynthesis, no gene assigned. PROTEIN_ASSOCIATION:Unknown
- UDP glucose + inner core oligosaccharide lipid A → 4 H plus + UDP + glucosyl inner core oligosaccharide lipid A in the cytosol_0. glucosyltransferase I LPS core synthesis, no gene assigned. PROTEIN_ASSOCIATION:Unknown
- H plus + NADPH + O2 + 2 Octaprenyl 3 methyl 6 methoxy 1 4 benzoquinone → NADP + H2O + 2 Octaprenyl 3 methyl 5 hydroxy 6 methoxy 1 4 benzoquinone in the cytosol_0. 2 Octaprenyl 3 methyl 6 methoxy 1 4 benzoquinone NADPH2 oxygen oxidoreductase, no gene assigned. PROTEIN_ASSOCIATION:Unknown
- S Adenosyl L methionine + 2 Octaprenyl 3 methyl 5 hydroxy 6 methoxy 1 4 benzoquinone → H plus + Ubiquinone 8 + S Adenosyl homocysteine in the cytosol_0. R05614, no gene assigned. PROTEIN_ASSOCIATION:Unknown
- UDP glucose + glucosyl inner core oligosaccharide lipid A → UDP + galactosyl glucosyl inner core oligosaccharide lipid A in the cytosol_0. galactosyltransferase I LPS core synthesis, no gene assigned. PROTEIN_ASSOCIATION:Unknown
- UDP glucose + galactosyl glucosyl inner core oligosaccharide lipid A → UDP + glucosyl galactosyl glucosyl inner core oligosaccharide lipid A in the cytosol_0. glucosyltransferase II LPS core synthesis, no gene assigned. PROTEIN_ASSOCIATION:Unknown
- UDP glucose + glucosyl galactosyl glucosyl inner core oligosaccharide lipid A → UDP + glucosyl glucosyl galactosyl glucosyl inner core oligosaccharide lipid A in the cytosol_0. glucosyltransferase III LPS core synthesis, no gene assigned. PROTEIN_ASSOCIATION:Unknown
- ADP L glycero D manno heptose + glucosyl glucosyl galactosyl glucosyl inner core oligosaccharide lipid A → ADP + core oligosaccharide lipid A in the cytosol_0. heptosyltransferase IV LPS core synthesis, no gene assigned. PROTEIN_ASSOCIATION:Unknown
- TTP + Glucose 1 phosphate → PPi + dTDPglucose in the cytosol_0. dTTP alpha D glucose 1 phosphate thymidylyltransferase, no gene assigned. PROTEIN_ASSOCIATION:(I3M17.fsa_assembly.RAST.CDS.4272 or I3M17.fsa_assembly.RAST.CDS.2839)
- dTDPglucose → H2O + dTDP 4 oxo 6 deoxy D glucose in the cytosol_0. dTDPglucose 4 6 hydro lyase, no gene assigned. PROTEIN_ASSOCIATION:(I3M17.fsa_assembly.RAST.CDS.1111 or I3M17.fsa_assembly.RAST.CDS.5237)
- dTDP 4 oxo 6 deoxy D glucose ⇌ dTDP 4 oxo L rhamnose in the cytosol_0. dTDP 4 dehydro 6 deoxy D glucose 3 5 epimerase, no gene assigned. PROTEIN_ASSOCIATION:(I3M17.fsa_assembly.RAST.CDS.4806 or I3M17.fsa_assembly.RAST.CDS.4573)
- Cytidine + TTP → H plus + CMP + dTDP in the cytosol_0. dTTP cytidine 5 phosphotransferase, no gene assigned. PROTEIN_ASSOCIATION:I3M17.fsa_assembly.RAST.CDS.4935
- H2O + TTP → PPi + 2 H plus + dTMP in the cytosol_0. RXN0 5107c, no gene assigned. PROTEIN_ASSOCIATION:I3M17.fsa_assembly.RAST.CDS.2218
- H2O + dTMP → Phosphate + Thymidine in the cytosol_0. Thymidylate 5 phosphohydrolase, no gene assigned. PROTEIN_ASSOCIATION:(I3M17.fsa_assembly.RAST.CDS.1838 or (I3M17.fsa_assembly.RAST.CDS.2837 or I3M17.fsa_assembly.RAST.CDS.4344))
- ATP + Thymidine → H plus + ADP + dTMP in the cytosol_0. ATP thymidine 5 phosphotransferase, no gene assigned. PROTEIN_ASSOCIATION:I3M17.fsa_assembly.RAST.CDS.1050
- O2 + 2 Octaprenyl 6 methoxyphenol → H2O + 2 Octaprenyl 6 methoxy 1 4 benzoquinone in the cytosol_0. 2 octaprenyl 6 methoxyphenol hydroxylase, no gene assigned. PROTEIN_ASSOCIATION:Unknown
- S Adenosyl L methionine + 2 Octaprenyl 6 methoxy 1 4 benzoquinone → H plus + S Adenosyl homocysteine + 2 Octaprenyl 3 methyl 6 methoxy 1 4 benzoquinone in the cytosol_0. I3M17_Kbase.sbml_R_rxn03397_c0, no gene assigned. PROTEIN_ASSOCIATION:I3M17.fsa_assembly.RAST.CDS.2687
- 2 phospho 4 cytidine5 diphospho 2 C methyl D erythritol ⇌ CMP + 2 C methyl D erythritol2 4 cyclodiphosphate in the cytosol_0. 2 Phospho 4 cytidine 5 diphospho 2 C methyl D erythritol CMP lyase cyclizing, no gene assigned. PROTEIN_ASSOCIATION:I3M17.fsa_assembly.RAST.CDS.4556
- ATP + UDP N acetylmuramoyl L alanyl D gamma glutamyl meso 2 6 diaminopimelate + Ala → H plus + ADP + Phosphate + UDP N acetylmuramoyl L alanyl D glutamyl 6 carboxy L lysyl D alanyl D alanine in the cytosol_0. UDP N acetylmuramoyl L alanyl D glutamyl meso 2 6 diaminoheptanedioate D alanyl D alanine ligaseADP forming, no gene assigned. PROTEIN_ASSOCIATION:(I3M17.fsa_assembly.RAST.CDS.2561 or I3M17.fsa_assembly.RAST.CDS.5288)